Aromatic Compounds Degradation, B Ketoadipate pathway in an organism or community that the file does not name
Subsystem of iABA974 (AzizBenA/iABA974_SoF1_GEM), a genome-scale metabolic model of an organism or community that the file does not name. It holds 10 reactions and 9 genes.
The model file names no subsystems; reactions are grouped by the subsystem or pathway that their identifiers have in BiGG, VMH, KEGG or MetaCyc, so a group may be only a fragment of its pathway.

1. Catechol 1,2-dioxygenase; (CATDOX), EC 1.13.11.1
   Catechol + O2 → Cis,cis-Muconate + 2 H+  (cytosol)
   Genes: AAFOLC_01860

2. Muconate cycloisomerase (MUCCYCI), EC 5.5.1.1
   Cis,cis-Muconate + H+ ⇌ Mucolactone  (cytosol)

3. Mucolactone isomerase (MUCLI), EC 5.3.3.4
   Mucolactone ⇌ 5-Oxo-4,5-dihydrofuran-2-acetate  (cytosol)
   Genes: AAFOLC_07065

4. 3-oxoadipate enol-lactone hydrolase (OXOAEL), EC 3.1.1.24
   5-Oxo-4,5-dihydrofuran-2-acetate + H2O → 3-Oxoadipate + H+  (cytosol)
   Genes: AAFOLC_10850 or AAFOLC_16855

5. 3-oxoadipate CoA-transferase (3OADPCOAT), EC 2.8.3.6
   3-Oxoadipate + Succinyl-CoA → 3-Oxoadipyl-CoA + Succinate  (cytosol)
   Genes: AAFOLC_07070 and AAFOLC_07075

6. VanillinNAD oxidoreductase (VNDH), EC 1.2.1.67
   H2O + NAD+ + Vanillin → 2 H+ + NADH + Vanillate  (cytosol)
   Genes: AAFOLC_10255

7. Vanillateoxygen oxidoreductase  demethylating (VNTDM), EC 1.14.13.82
   H+ + NADH + O2 + Vanillate → 3,4-Dihydroxybenzoate + Formaldehyde + H2O + NAD+  (cytosol)
   Genes: AAFOLC_10410

8. Protocatechuate 3 4 dioxygenase (PCADYOX), EC 1.13.11.3
   3,4-Dihydroxybenzoate + O2 → Cis,cis-Butadiene-1,2,4-tricarboxylate + 2 H+  (cytosol)

9. 3 carboxy cis cis muconate cycloisomerase (MUCCY_kt), EC 5.5.1.2
   Cis,cis-Butadiene-1,2,4-tricarboxylate + H+ → 4-Carboxymuconolactone  (cytosol)

10. 4-CARBOXYMUCONOLACTONE-DECARBOXYLASE-RXN (4CMLCL_kt), EC 4.1.1.44
   4-Carboxymuconolactone + H+ → 5-Oxo-4,5-dihydrofuran-2-acetate + CO2  (cytosol)
   Genes: AAFOLC_16940